Cardiolipin Biosynthesis CL(18:0/18:1(11Z)/18:0/18:1(9Z)) (SMP0093574, PW094595)

Organism: Rattus norvegicus
Category: Metabolic

Summary:
Cardiolipin (CL) is an important component of the inner mitochondrial membrane where it constitutes about 20% of the total lipid composition. It is essential for the optimal function of numerous enzymes that are involved in mitochondrial energy metabolism (Wikipedia). Cardiolipin biosynthesis occurs mainly in the mitochondria, but there also exists an alternative synthesis route for CDP-diacylglycerol that takes place in the endoplasmic reticulum. This second route may supplement this pathway. All membrane-localized enzymes are coloured dark green in the image. First, dihydroxyacetone phosphate (or glycerone phosphate) from glycolysis is used by the cytosolic enzyme glycerol-3-phosphate dehydrogenase [NAD(+)] to synthesize sn-glycerol 3-phosphate. Second, the mitochondrial outer membrane enzyme glycerol-3-phosphate acyltransferase esterifies an acyl-group to the sn-1 position of sn-glycerol 3-phosphate to form 1-acyl-sn-glycerol 3-phosphate (lysophosphatidic acid or LPA). Third, the enzyme 1-acyl-sn-glycerol-3-phosphate acyltransferase converts LPA into phosphatidic acid (PA or 1,2-diacyl-sn-glycerol 3-phosphate) by esterifying an acyl-group to the sn-2 position of the glycerol backbone. PA is then transferred to the inner mitochondrial membrane to continue cardiolipin synthesis. Fourth, magnesium-dependent phosphatidate cytidylyltransferase catalyzes the conversion of PA into CDP-diacylglycerol. Fifth, CDP-diacylglycerol--glycerol-3-phosphate 3-phosphatidyltransferase synthesizes phosphatidylglycerophosphate (PGP). Sixth, phosphatidylglycerophosphatase and protein-tyrosine phosphatase dephosphorylates PGP to form phosphatidylglycerol (PG). Last, cardiolipin synthase catalyzes the synthesis of cardiolipin by transferring a phosphatidyl group from a second CDP-diacylglycerol to PG. It requires a divalent metal cation cofactor.

Proteins:
Phosphatidate cytidylyltransferase (Cds2, G3V8W2); Phosphatidylglycerophosphatase and protein-tyrosine phosphatase 1 (Ptpmt1, G3V7B6); CDP-diacylglycerol--glycerol-3-phosphate 3-phosphatidyltransferase (Pgs1, D4A5W8); Cardiolipin synthase (CMP-forming) (Crls1, Q5U2V5); Glycerol-3-phosphate dehydrogenase [NAD(+)] (Gpd1l, D3ZAP9); Glycerol-3-phosphate acyltransferase 2, mitochondrial (Gpat2, D3ZI76); 1-acylglycerol-3-phosphate O-acyltransferase 1

Metabolites:
CDP-DG(18:0/18:1(11Z)); CDP-DG(18:0/18:1(9Z)); CL(18:0/18:1(11Z)/18:0/18:1(9Z)); Coenzyme A; Cytidine monophosphate; Cytidine triphosphate; Dihydroxyacetone phosphate; Glycerol 3-phosphate; Hydrogen Ion; LPA(18:0/0:0); NAD; NADH; PA(18:0/18:1(11Z)); PG(18:0/18:1(11Z)); PGP(18:0/18:1(11Z)); Phosphate; Pyrophosphate; Stearoyl-CoA; Water; cis-Vaccenoyl-CoA

Reactions:
1. NADH + Dihydroxyacetone phosphate + Hydrogen Ion => NAD + Glycerol 3-phosphate; enzyme: Glycerol-3-phosphate dehydrogenase [NAD(+)], cytoplasmic (Gpd1l)
2. Stearoyl-CoA + Glycerol 3-phosphate => Coenzyme A + LPA(18:0/0:0); enzyme: Glycerol-3-phosphate acyltransferase 2, mitochondrial (Gpat2)
3. LPA(18:0/0:0) + cis-Vaccenoyl-CoA => Coenzyme A + PA(18:0/18:1(11Z)); enzyme: 1-acylglycerol-3-phosphate O-acyltransferase 1
4. Transport: PA(18:0/18:1(11Z)) [Mitochondrial Outer Membrane] => PA(18:0/18:1(11Z)) [Mitochondrial Inner Membrane]
5. Cytidine triphosphate + PA(18:0/18:1(11Z)) => CDP-DG(18:0/18:1(11Z)) + Pyrophosphate; enzyme: Phosphatidate cytidylyltransferase (Cds2); EC 2.7.7.41
6. CDP-DG(18:0/18:1(11Z)) + Glycerol 3-phosphate => Cytidine monophosphate + PGP(18:0/18:1(11Z)); enzyme: CDP-diacylglycerol--glycerol-3-phosphate 3-phosphatidyltransferase (Pgs1); EC 2.7.8.5
7. Water + PGP(18:0/18:1(11Z)) => PG(18:0/18:1(11Z)) + Phosphate; enzyme: Phosphatidylglycerophosphatase and protein-tyrosine phosphatase 1 (Ptpmt1)
8. PG(18:0/18:1(11Z)) + CDP-DG(18:0/18:1(9Z)) => Cytidine monophosphate + CL(18:0/18:1(11Z)/18:0/18:1(9Z)); enzyme: Cardiolipin synthase (CMP-forming) (Crls1)

Linked pathways:
Glycolysis via Dihydroxyacetone phosphate